Pathway: beta-Alanine metabolism - Acinetobacter baumannii TYTH-1
KEGG pathway abh00410
Organism: Acinetobacter baumannii TYTH-1 (Prokaryotes > Bacteria > other Gammaproteobacteria > Acinetobacter)
Genes are placed on KEGG's reference pathway by orthology. The organism may not use every step.
Class: Metabolism > Metabolism of other amino acids

Reactions:
- Propanoyl-CoA <=> Propenoyl-CoA. Electron-transferring flavoprotein + Propanoyl-CoA <=> Reduced electron-transferring flavoprotein + Propenoyl-CoA (R04432, EC 1.3.8.1). Catalysed by butyryl-CoA dehydrogenase: M3Q_338.
- Propenoyl-CoA <=> 3-Hydroxypropionyl-CoA. 3-Hydroxypropionyl-CoA <=> Propenoyl-CoA + H2O (R03045, EC 4.2.1.17). Catalysed by enoyl-CoA hydratase: M3Q_1702, M3Q_1751, M3Q_339; 3-hydroxyacyl-CoA dehydrogenase / enoyl-CoA hydratase / 3-hydroxybutyryl-CoA epimerase: M3Q_3339; 3-hydroxyacyl-CoA dehydrogenase / enoyl-CoA hydratase / 3-hydroxybutyryl-CoA epimerase / enoyl-CoA isomerase: M3Q_566.
- 3-Oxopropanoate => Acetyl-CoA. 3-Oxopropanoate + CoA + NAD+ <=> Acetyl-CoA + CO2 + NADH + H+ (R00705, EC 1.2.1.18, 1.2.1.27). Catalysed by malonate-semialdehyde dehydrogenase (acetylating) / methylmalonate-semialdehyde dehydrogenase: M3Q_2705, M3Q_2882, M3Q_335.
- 3-Oxopropanoate => Acetyl-CoA. 3-Oxopropanoate + CoA + NADP+ <=> Acetyl-CoA + CO2 + NADPH + H+ (R00706, EC 1.2.1.18). Catalysed by malonate-semialdehyde dehydrogenase (acetylating) / methylmalonate-semialdehyde dehydrogenase: M3Q_2705, M3Q_2882, M3Q_335.
- 3-Oxopropanoate <=> beta-Alanine. L-Alanine + 3-Oxopropanoate <=> Pyruvate + beta-Alanine (R00907, EC 2.6.1.18). Catalysed by beta-alanine--pyruvate transaminase: M3Q_2706.
- beta-Alanine <=> 3-Oxopropanoate. beta-Alanine + 2-Oxoglutarate <=> 3-Oxopropanoate + L-Glutamate (R00908, EC 2.6.1.19). Catalysed by 4-aminobutyrate aminotransferase: M3Q_14.
- beta-Alanine => Pantothenate. ATP + (R)-Pantoate + beta-Alanine <=> AMP + Diphosphate + Pantothenate (R02473, EC 6.3.2.1). Catalysed by pantoate--beta-alanine ligase: M3Q_834.
- L-Aspartate => beta-Alanine. L-Aspartate <=> beta-Alanine + CO2 (R00489, EC 4.1.1.11). Catalysed by aspartate 1-decarboxylase: M3Q_1030.
- 3-Aminopropanal => beta-Alanine. 3-Aminopropanal + NAD+ + H2O <=> beta-Alanine + NADH + H+ (R00904, EC 1.2.1.3). Catalysed by aldehyde dehydrogenase (NAD+): M3Q_2876.
- 4-Aminobutyraldehyde => 4-Aminobutanoate. 4-Aminobutyraldehyde + NAD+ + H2O <=> 4-Aminobutanoate + NADH + H+ (R02549, EC 1.2.1.3). Catalysed by aldehyde dehydrogenase (NAD+): M3Q_2876.
- 1,3-Diaminopropane => 3-Aminopropanal. 1,3-Diaminopropane + Oxygen + H2O <=> 3-Aminopropanal + Ammonia + Hydrogen peroxide (R03139, EC 1.4.3.21). Catalysed by primary-amine oxidase: M3Q_2314.
